Valine, leucine and isoleucine biosynthesis in Haemophilus influenzae R2846
Subsystem of 262727.7 (emmamglass/PATHGENN), a genome-scale metabolic model of Haemophilus influenzae R2846. It holds 17 reactions and 10 genes.
The model file names no subsystems; reactions are grouped by the subsystem or pathway that their identifiers have in BiGG, VMH, KEGG or MetaCyc, so a group may be only a fragment of its pathway.
Gene identifiers with a prefix, such as hit:NTHI0395, appear to be sequence matches in KEGG and can belong to other species.

1. Valine--Pyruvate Aminotransferase (rxn29946_c), EC 2.6.1.66
   L-Valine + Pyruvate <=> 3-Methyl-2-oxobutanoate + L-Alanine  (cytosol)
   Genes: hit:NTHI0395

2. 2-Isopropylmalate Synthase (rxn30151_c), EC 2.3.3.13, 4.1.3.12
   H2O + Acetyl-CoA + 3-Methyl-2-oxobutanoate => CoA + H+ + 2-Isopropylmalate  (cytosol)
   Genes: hie:R2846_1325

3. Isopropylmalate Isomerase (rxn27543_c), EC 4.2.1.33
   2-Isopropylmalate <=> 2-Isopropylmaleate + H2O  (cytosol)
   Genes: hie:R2846_1323 or hie:R2846_1322

4. Isopropylmalate Isomerase (rxn33015_c), EC 4.2.1.33
   3-Isopropylmalate <=> H2O + 2-Isopropylmaleate  (cytosol)
   Genes: hie:R2846_1323 or hie:R2846_1322

5. (S)-2-acetolactate pyruvate-lyase (carboxylating) (rxn30334_c), EC 2.2.1.6, 4.1.3.18
   2 Pyruvate + H+ => CO2 + (2S)-2-hydroxy-2-methyl-3-oxobutanoate  (cytosol)
   Genes: hie:R2846_1589 or hin:HI1584 or hit:NTHI1468

6. (R)-2,3-Dihydroxy-3-methylbutanoate:NADP+ oxidoreductase (isomerizing) (rxn35351_c), EC 1.1.1.86
   NADPH + H+ + (2S)-2-hydroxy-2-methyl-3-oxobutanoate <=> (2R)-2,3-dihydroxy-3-methylbutanoate + NADP  (cytosol)
   Genes: hin:HI0682

7. (R)-2,3-Dihydroxy-3-methylbutanoate hydro-lyase (rxn35527_c), EC 4.2.1.9
   (2R)-2,3-dihydroxy-3-methylbutanoate => H2O + 3-Methyl-2-oxobutanoate  (cytosol)
   Genes: hie:R2846_1588

8. (S)-2-Acetolactate methylmutase (rxn32500_c), EC 1.1.1.86, 5.4.99.3
   (2S)-2-hydroxy-2-methyl-3-oxobutanoate <=> 2-Oxo-3-hydroxyisovalerate  (cytosol)
   Genes: hin:HI0682

9. (R)-2,3-Dihydroxy-3-methylbutanoate:NADP+ oxidoreductase (rxn31783_c), EC 1.1.1.86
   NADP + 2,3-Dihydroxy-isovalerate <=> NADPH + H+ + 2-Oxo-3-hydroxyisovalerate  (cytosol)
   Genes: hin:HI0682

10. (2R,3S)-3-isopropylmalate:NAD+ oxidoreductase (rxn37956_c), EC 1.1.1.85
   3-Isopropylmalate + NAD <=> 2-isopropyl-3-oxosuccinate + NADH + H+  (cytosol)
   Genes: hie:R2846_1324

11. (R)-2-Methylmalate Hydro-Lyase (rxn32196_c), EC 4.2.1.35
   D-Citramalate <=> H2O + Citraconate  (cytosol)
   Genes: hie:R2846_1323 or hie:R2846_1322

12. 2-methylmaleate hydratase (rxn33387_c)
   Citraconate + H2O <=> D-erythro-3-Methylmalate  (cytosol)
   Genes: hie:R2846_1323 or hie:R2846_1322

13. (2R,3S)-3-methylmalate:NAD+ oxidoreductase (rxn32091_c), EC 1.1.1.85
   D-erythro-3-Methylmalate + NAD => NADH + CO2 + 2-Oxobutyrate  (cytosol)
   Genes: hie:R2846_1324

14. Acetolactate Synthase (rxn27667_c), EC 2.2.1.6
   Pyruvate + H+ + 2-Oxobutyrate <=> CO2 + 2-Aceto-2-hydroxybutanoate  (cytosol)
   Genes: hie:R2846_1589 or hin:HI1584 or hit:NTHI1468

15. (S)-2-Aceto-2-hydroxybutanoate:NADP+ oxidoreductase (isomerizing) (rxn32798_c), EC 1.1.1.86, 5.4.99.3
   2-Aceto-2-hydroxybutanoate <=> (R)-3-Hydroxy-3-methyl-2-oxopentanoate  (cytosol)
   Genes: hin:HI0682

16. (R)-2,3-Dihydroxy-3-methylpentanoate:NADP+ oxidoreductase (rxn31982_c), EC 1.1.1.86
   2,3-Dihydroxy-3-methylvalerate + NADP <=> NADPH + H+ + (R)-3-Hydroxy-3-methyl-2-oxopentanoate  (cytosol)
   Genes: hin:HI0682

17. Dihydroxy-Acid Dehydratase (rxn27818_c), EC 4.2.1.9
   2,3-Dihydroxy-3-methylvalerate => 3MOP + H2O  (cytosol)
   Genes: hie:R2846_1588